One subsystem of ecoli_ed1a (areias03/areias03.github.io), a genome-scale metabolic model of an organism or community that the file does not name: 27 reactions and 28 genes.
The model file names no subsystems; reactions are grouped by the subsystem or pathway that their identifiers have in BiGG, VMH, KEGG or MetaCyc, so a group may be only a fragment of its pathway.

1. Phosphoribosylaminoimidazole carboxylase (mutase rxn), EC 5.4.99.18
   5-amino-1-(5-phospho-D-ribosyl)imidazole-4-carboxylate <-> 5-phosphoribosyl-5-carboxyaminoimidazole  (cytosol)
   Genes: WP_001304818.1

2. Aspartate carbamoyltransferase, EC 2.1.3.2
   L-Aspartate + Carbamoyl phosphate -> N-Carbamoyl-L-aspartate + H+ + Phosphate  (cytosol)
   Genes: WP_000013046.1 or (WP_000013046.1 and WP_000148581.1)

3. Dihydroorotase, EC 3.5.2.3
   (S)-Dihydroorotate + H2O <-> N-Carbamoyl-L-aspartate + H+  (cytosol)
   Genes: WP_000126543.1

4. CTP synthase (glutamine), EC 6.3.4.2
   ATP + L-Glutamine + H2O + UTP -> ADP + CTP + L-Glutamate + 2 H+ + Phosphate  (cytosol)
   Genes: WP_000210878.1

5. Dihydoorotic acid dehydrogenase (quinone8)
   (S)-Dihydroorotate + Ubiquinone-8 -> Orotate + Ubiquinol-8  (cytosol)
   Genes: WP_001295934.1

6. Orotate phosphoribosyltransferase, EC 2.4.2.10
   Orotidine 5'-phosphate + Diphosphate <-> Orotate + 5-Phospho-alpha-D-ribose 1-diphosphate  (cytosol)
   Genes: WP_000806177.1

7. Glutamine phosphoribosyldiphosphate amidotransferase, EC 2.4.2.14
   L-Glutamine + H2O + 5-Phospho-alpha-D-ribose 1-diphosphate -> L-Glutamate + Diphosphate + 5-Phospho-beta-D-ribosylamine  (cytosol)
   Genes: WP_000334221.1

8. Phosphoribosylglycinamide synthase, EC 6.3.4.13
   ATP + Glycine + 5-Phospho-beta-D-ribosylamine <-> ADP + N1-(5-Phospho-D-ribosyl)glycinamide + H+ + Phosphate  (cytosol)
   Genes: WP_000866840.1

9. Phosphoribosylglycinamide formyltransferase, EC 2.1.2.2
   10-Formyltetrahydrofolate + N1-(5-Phospho-D-ribosyl)glycinamide <-> N2-Formyl-N1-(5-phospho-D-ribosyl)glycinamide + H+ + 5,6,7,8-Tetrahydrofolate  (cytosol)
   Genes: WP_001028626.1

10. Phosphoribosylformylglycinamidine synthase, EC 6.3.5.3
   ATP + N2-Formyl-N1-(5-phospho-D-ribosyl)glycinamide + L-Glutamine + H2O -> ADP + 2-(Formamido)-N1-(5-phospho-D-ribosyl)acetamidine + L-Glutamate + 2 H+ + Phosphate  (cytosol)
   Genes: WP_000970169.1

11. Phosphoribosylaminoimidazole synthase, EC 6.3.3.1
   ATP + 2-(Formamido)-N1-(5-phospho-D-ribosyl)acetamidine -> ADP + 5-amino-1-(5-phospho-D-ribosyl)imidazole + H+ + Phosphate  (cytosol)
   Genes: WP_001442006.1

12. Phosphoribosylaminoimidazole carboxylase, EC 6.3.4.18
   5-amino-1-(5-phospho-D-ribosyl)imidazole + ATP + Bicarbonate -> 5-phosphoribosyl-5-carboxyaminoimidazole + ADP + H+ + Phosphate  (cytosol)
   Genes: WP_000815579.1

13. Phosphoribosylaminoimidazolecarboxamide formyltransferase, EC 2.1.2.3
   10-Formyltetrahydrofolate + 5-Amino-1-(5-Phospho-D-ribosyl)imidazole-4-carboxamide <-> 5-Formamido-1-(5-phospho-D-ribosyl)imidazole-4-carboxamide + 5,6,7,8-Tetrahydrofolate  (cytosol)
   Genes: WP_001187558.1

14. IMP cyclohydrolase, EC 2.1.2.3, 3.5.4.10
   H2O + IMP <-> 5-Formamido-1-(5-phospho-D-ribosyl)imidazole-4-carboxamide  (cytosol)
   Genes: WP_001187558.1

15. GAR transformylase-T, EC 2.1.2.-
   ATP + Formate + N1-(5-Phospho-D-ribosyl)glycinamide -> ADP + N2-Formyl-N1-(5-phospho-D-ribosyl)glycinamide + H+ + Phosphate  (cytosol)
   Genes: WP_000173463.1

16. Dihydroorotic acid (menaquinone-8)
   (S)-Dihydroorotate + Menaquinone 8 -> Menaquinol 8 + Orotate  (cytosol)
   Genes: WP_001295934.1

17. Orotidine-5'-phosphate decarboxylase, EC 4.1.1.23
   H+ + Orotidine 5'-phosphate -> CO2 + UMP  (cytosol)
   Genes: WP_001357400.1

18. Phosphoribosylaminoimidazolesuccinocarboxamide synthase, EC 6.3.2.6
   5-amino-1-(5-phospho-D-ribosyl)imidazole-4-carboxylate + L-Aspartate + ATP -> (S)-2-[5-Amino-1-(5-phospho-D-ribosyl)imidazole-4-carboxamido]succinate + ADP + H+ + Phosphate  (cytosol)
   Genes: WP_001295467.1

19. Adenylosuccinate lyase, EC 4.3.2.2
   (S)-2-[5-Amino-1-(5-phospho-D-ribosyl)imidazole-4-carboxamido]succinate <-> 5-Amino-1-(5-Phospho-D-ribosyl)imidazole-4-carboxamide + Fumarate  (cytosol)
   Genes: WP_000423737.1

20. Adenylsuccinate lyase, EC 4.3.2.2
   N6-(1,2-Dicarboxyethyl)-AMP <-> AMP + Fumarate  (cytosol)
   Genes: WP_000423737.1

21. Pseudouridine kinase
   ATP + Pseudouridine -> ADP + H+ + Pseudouridine 5 phosphate  (cytosol)
   Genes: WP_001207098.1

22. YUMP synthetase
   Alpha-D-Ribose 5-phosphate + Uracil <-> H2O + Pseudouridine 5 phosphate  (cytosol)
   Genes: WP_000089693.1 or WP_001293146.1 or (WP_000089693.1 and WP_001283598.1) or (WP_001291209.1 and WP_012601637.1)

23. Adenylosuccinate synthase, EC 6.3.4.4
   L-Aspartate + GTP + IMP -> N6-(1,2-Dicarboxyethyl)-AMP + GDP + 2 H+ + Phosphate  (cytosol)
   Genes: WP_000527955.1

24. GMP reductase, EC 1.7.1.7
   GMP + 2 H+ + NADPH -> IMP + NADP+ + Ammonium  (cytosol)
   Genes: WP_001217348.1

25. IMP dehydrogenase, EC 1.1.1.205
   H2O + IMP + NAD+ -> H+ + NADH + Xanthosine 5'-phosphate  (cytosol)
   Genes: WP_001299507.1

26. GMP synthase, EC 6.3.5.2
   ATP + Ammonium + Xanthosine 5'-phosphate -> AMP + GMP + 2 H+ + Diphosphate  (cytosol)
   Genes: WP_000138282.1

27. GMP synthase, EC 6.3.5.2
   ATP + L-Glutamine + H2O + Xanthosine 5'-phosphate -> AMP + L-Glutamate + GMP + 2 H+ + Diphosphate  (cytosol)
   Genes: WP_000138282.1

Subsystem: Purine and Pyrimidine Biosynthesis